Glyoxylate and dicarboxylate metabolism in Escherichia coli O104 H4 str 11 4632 C5
Subsystem of AGORA2 Escherichia coli O104 H4 str 11 4632 C5, a genome-scale metabolic model of Escherichia coli O104 H4 str 11 4632 C5, version 2.01. It holds 20 reactions and 41 genes.

reaction | equation | compartment | EC | gene rule | PMID
2-Hydroxy-3-oxoadipate glyoxylate-lyase (carboxylating) | 2-Hydroxy-3-oxoadipate + Carbon dioxide <=> 2-Oxoglutarate + glyoxylate + proton | cytosol | - | EUOG_RS04285 | -
glyoxalate carboligase | 2 glyoxylate + proton => 2-Hydroxy-3-oxopropanoate + Carbon dioxide | cytosol | 4.1.1.47 | EUOG_RS14665 or WP_001096878.1 | -
hydroxypyruvate isomerase | 3-hydroxypyruvate <=> 2-Hydroxy-3-oxopropanoate | cytosol | 5.3.1.22 | EUOG_RS02000 or EUOG_RS14660 or WP_000943556.1 | -
tartronate semialdehyde reductase irreversible | 2-Hydroxy-3-oxopropanoate + proton + Nicotinamide adenine dinucleotide - reduced => D-glycerate + Nicotinamide adenine dinucleotide | cytosol | - | (WP_001303675.1 or EUOG_RS24125 or EUOG_RS14655 or WP_000765839.1) or (WP_001303675.1 or EUOG_RS24125 or EUOG_RS14655 or WP_000765839.1) | -
Glycerate Kinase | ATP + D-glycerate => D-Glycerate 2-phosphate + ADP + proton | cytosol | 2.7.1.165, 2.7.1.31 | WP_000789751.1 or EUOG_RS08025 or EUOG_RS03445 | -
tartronate semialdehyde reductase, NADP | 2-Hydroxy-3-oxopropanoate + proton + Nicotinamide adenine dinucleotide phosphate - reduced <=> D-glycerate + Nicotinamide adenine dinucleotide phosphate | cytosol | 1.1.1.60 | (WP_000765839.1 or EUOG_RS14655 or EUOG_RS24125 or WP_001303675.1) or (WP_001303675.1 or EUOG_RS24125 or EUOG_RS14655 or WP_000765839.1) | -
Glyoxylate Oxidase | glyoxylate + Water + Nicotinamide adenine dinucleotide => 2 proton + Nicotinamide adenine dinucleotide - reduced + oxalate(2-) | cytosol | - | WP_000183978.1 or WP_000115944.1 or WP_001075711.1 or WP_000153502.1 | -
Glyoxylate synthase, reversible | Coenzyme A + proton + L-malate <=> Acetyl-CoA + glyoxylate + Water | cytosol | 2.3.3.9 | 1068621.3.1228_44.peg or 1068621.3.85_45.peg | -
Formate Dehydrogenase | Formate + Nicotinamide adenine dinucleotide => Carbon dioxide + Nicotinamide adenine dinucleotide - reduced | cytosol | 1.2.1.2 | EUOG_RS09060 or (EUOG_RS09070 or EUOG_RS09075) or EUOG_RS09065 or EUOG_RS08935 or (EUOG_RS19905 or EUOG_RS19910) or EUOG_RS19920 or EUOG_RS19915 or EUOG_RS19900 | -
Glycolaldehyde dehydrogenase | glycolaldehyde + Water + Nicotinamide adenine dinucleotide <=> glycolate + 2 proton + Nicotinamide adenine dinucleotide - reduced | cytosol | 1.2.1.21 | EUOG_RS09345 | -
Glycolate oxidase | glycolate + O2 => glyoxylate + Hydrogen peroxide | cytosol | 1.1.3.15 | WP_000026117.1 or (unknown gene and EUOG_RS24840) | -
Glycolate oxidase | glycolate + Ubiquinone-8 => glyoxylate + Ubiquinol-8 | cytosol | 1.1.3.15 | EUOG_RS24845 and EUOG_RS24840 and EUOG_RS24850 | -
Glycolate oxidase | glycolate + Menaquinone 8 => glyoxylate + Menaquinol 8 | cytosol | 1.1.3.15 | EUOG_RS24840 and EUOG_RS24850 and EUOG_RS24845 | -
Glycolate oxidase | 2-Demethylmenaquinone 8 + glycolate => 2-Demethylmenaquinol 8 + glyoxylate | cytosol | 1.1.3.15 | EUOG_RS24840 and EUOG_RS24850 and EUOG_RS24845 | -
lacaldehyde reductase (S-propane-1,2-diol forming) | proton + (S)-lactaldehyde + Nicotinamide adenine dinucleotide - reduced <=> (S)-propane-1,2-diol + Nicotinamide adenine dinucleotide | cytosol | 1.1.1.77 | (WP_000013588.1 or EUOG_RS01680) or (EUOG_RS01680 or WP_000013588.1) | -
Phosphoglycolate Phosphatase | 2-phosphonatoglycolate(3-) + Water => glycolate + hydrogenphosphate | cytosol | 3.1.3.18 | EUOG_RS22935 or WP_000032688.1 | -
(R,R)-tartrate carboxy-lyase (D-glycerate-forming), irreversible | proton + L-tartrate => Carbon dioxide + D-glycerate | cytosol | - | EUOG_RS06960 and EUOG_RS06960 | -
L(+)-tartrate dehydratase | L-tartrate => Water + Oxaloacetate | cytosol | 4.2.1.32 | EUOG_RS24430 or EUOG_RS24435 | -
tartrate dehydrogenase | Nicotinamide adenine dinucleotide + L-tartrate <=> proton + Nicotinamide adenine dinucleotide - reduced + Oxaloglycolate | cytosol | 1.1.1.93 | (EUOG_RS06960 and EUOG_RS06960) or EUOG_RS06960 | -
meso-Tartaric acid:NAD+ oxidoreductase | Nicotinamide adenine dinucleotide + meso-Tartrate <=> proton + Nicotinamide adenine dinucleotide - reduced + Oxaloglycolate | cytosol | 1.1.1.93 | (EUOG_RS06960 and EUOG_RS06960) or EUOG_RS06960 | -